Biosynthesis of secondary metabolites - Xiphophorus couchianus (Monterrey platyfish) (part 1 of 3)
KEGG pathway xco01110
Organism: Xiphophorus couchianus (Monterrey platyfish) (Eukaryotes > Animals > Fishes > other Teleostei)
Genes are placed on KEGG's reference pathway by orthology. The organism may not use every step.
Class: Pathway map

[Heme biosynthesis, animals and fungi, glycine => heme (module M00868, complete in this genome)]
Step 1: Glycine <=> 5-Aminolevulinate. Succinyl-CoA + Glycine <=> 5-Aminolevulinate + CoA + CO2 (R00830, EC 2.3.1.37). Catalysed by 5-aminolevulinate synthase: alas1 (114135888), 114144814.
Step 2: 5-Aminolevulinate <=> Porphobilinogen. 2 5-Aminolevulinate <=> Porphobilinogen + 2 H2O (R00036, EC 4.2.1.24). Catalysed by porphobilinogen synthase: alad (114149799).
Step 3: Porphobilinogen <=> Hydroxymethylbilane. 4 Porphobilinogen + H2O <=> Hydroxymethylbilane + 4 Ammonia (R00084, EC 2.5.1.61). Catalysed by hydroxymethylbilane synthase: hmbs (114161359).
Step 4: Hydroxymethylbilane <=> Uroporphyrinogen III. Hydroxymethylbilane <=> Uroporphyrinogen III + H2O (R03165, EC 4.2.1.75). Catalysed by uroporphyrinogen-III synthase: uros (114151953).
Step 5: Uroporphyrinogen III <=> Coproporphyrinogen III. Uroporphyrinogen III <=> Coproporphyrinogen III + 4 CO2 (R03197, EC 4.1.1.37). Catalysed by uroporphyrinogen decarboxylase: urod (114145991).
Step 6: Coproporphyrinogen III <=> Protoporphyrinogen IX. Coproporphyrinogen III + Oxygen <=> Protoporphyrinogen IX + 2 CO2 + 2 H2O (R03220, EC 1.3.3.3). Catalysed by coproporphyrinogen III oxidase: 114150790, 114150791.
Step 7: Protoporphyrinogen IX <=> Protoporphyrin. Protoporphyrinogen IX + 3 Oxygen <=> Protoporphyrin + 3 Hydrogen peroxide (R03222, EC 1.3.3.4). Catalysed by protoporphyrinogen/coproporphyrinogen III oxidase: ppox (114152777).
Step 8: Protoporphyrin <=> Heme. Protoporphyrin + Fe2+ <=> Heme + 2 H+ (R00310, EC 4.98.1.1). Catalysed by protoporphyrin/coproporphyrin ferrochelatase: fech (114149652).

[C5 isoprenoid biosynthesis, mevalonate pathway (module M00095, complete in this genome)]
Step 1: Acetyl-CoA <=> Acetoacetyl-CoA. 2 Acetyl-CoA <=> CoA + Acetoacetyl-CoA (R00238, EC 2.3.1.16, 2.3.1.9). Catalysed by acetyl-CoA C-acetyltransferase: acat1 (114153508), acat2 (114158694); acetyl-CoA acyltransferase 2: acaa2 (114154595); acetyl-CoA acyltransferase: hadhb (114158666); acetyl-CoA acyltransferase 1: acaa1 (114144298).
Step 2: Acetoacetyl-CoA + Acetyl-CoA <=> (S)-3-Hydroxy-3-methylglutaryl-CoA. (S)-3-Hydroxy-3-methylglutaryl-CoA + CoA <=> Acetyl-CoA + H2O + Acetoacetyl-CoA (R01978, EC 2.3.3.10). Catalysed by hydroxymethylglutaryl-CoA synthase: hmgcs1 (114149113).
Step 3: (S)-3-Hydroxy-3-methylglutaryl-CoA <=> (R)-Mevalonate. (R)-Mevalonate + CoA + 2 NADP+ <=> (S)-3-Hydroxy-3-methylglutaryl-CoA + 2 NADPH + 2 H+ (R02082, EC 1.1.1.34). Catalysed by hydroxymethylglutaryl-CoA reductase (NADPH): 114149006, hmgcr (114155192).
Step 4: (R)-Mevalonate <=> (R)-5-Phosphomevalonate. ATP + (R)-Mevalonate <=> ADP + (R)-5-Phosphomevalonate (R02245, EC 2.7.1.36). Catalysed by mevalonate kinase: mvk (114155219).
Step 5: (R)-5-Phosphomevalonate <=> (R)-5-Diphosphomevalonate. ATP + (R)-5-Phosphomevalonate <=> ADP + (R)-5-Diphosphomevalonate (R03245, EC 2.7.4.2). Catalysed by phosphomevalonate kinase: pmvk (114140195).
Step 6: (R)-5-Diphosphomevalonate <=> Isopentenyl diphosphate. ATP + (R)-5-Diphosphomevalonate <=> ADP + Orthophosphate + Isopentenyl diphosphate + CO2 (R01121, EC 4.1.1.33). Catalysed by diphosphomevalonate decarboxylase: mvda (114142751).
Step 7: Isopentenyl diphosphate <=> Dimethylallyl diphosphate (R01123, EC 5.3.3.2). Catalysed by isopentenyl-diphosphate Delta-isomerase: idi1 (114137245).

[C10-C20 isoprenoid biosynthesis, non-plant eukaryotes (module M00367, complete in this genome)]
Step 1: Dimethylallyl diphosphate + Isopentenyl diphosphate <=> Geranyl diphosphate. Dimethylallyl diphosphate + Isopentenyl diphosphate <=> Diphosphate + Geranyl diphosphate (R01658, EC 2.5.1.1). Catalysed by farnesyl diphosphate synthase: fdps (114142353); geranylgeranyl diphosphate synthase, type III: ggps1 (114137543).
Step 2: Geranyl diphosphate + Isopentenyl diphosphate <=> trans,trans-Farnesyl diphosphate. Geranyl diphosphate + Isopentenyl diphosphate <=> Diphosphate + trans,trans-Farnesyl diphosphate (R02003, EC 2.5.1.10). Catalysed by farnesyl diphosphate synthase: fdps; geranylgeranyl diphosphate synthase, type III: ggps1.
Step 3: trans,trans-Farnesyl diphosphate + Isopentenyl diphosphate <=> Geranylgeranyl diphosphate. trans,trans-Farnesyl diphosphate + Isopentenyl diphosphate <=> Diphosphate + Geranylgeranyl diphosphate (R02061, EC 2.5.1.29). Catalysed by geranylgeranyl diphosphate synthase, type III: ggps1.

[Ergocalciferol biosynthesis, FPP => ergosterol/ergocalciferol (module M00102, partly present)]
Step 1: trans,trans-Farnesyl diphosphate <=> Presqualene diphosphate. 2 trans,trans-Farnesyl diphosphate <=> Diphosphate + Presqualene diphosphate (R00702, EC 2.5.1.21). Catalysed by farnesyl-diphosphate farnesyltransferase: fdft1 (114158820).
Step 2: Presqualene diphosphate <=> Squalene. Presqualene diphosphate + NADPH + H+ <=> Diphosphate + Squalene + NADP+ (R02872, EC 2.5.1.21). Catalysed by farnesyl-diphosphate farnesyltransferase: fdft1.
Step 3: Squalene <=> (S)-2,3-Epoxysqualene. Squalene + Oxygen + [Reduced NADPH---hemoprotein reductase] <=> (S)-2,3-Epoxysqualene + [Oxidized NADPH---hemoprotein reductase] + H2O (R02874, EC 1.14.14.17). Catalysed by squalene monooxygenase: sqlea (114143874).
Step 4: (S)-2,3-Epoxysqualene <=> Lanosterol (R03199, EC 5.4.99.7). Catalysed by lanosterol synthase: lss (114148334).
Step 5: Lanosterol <=> 4,4-Dimethyl-5alpha-cholesta-8,14,24-trien-3beta-ol. Lanosterol + 3 [Reduced NADPH---hemoprotein reductase] + 3 Oxygen <=> 4,4-Dimethyl-5alpha-cholesta-8,14,24-trien-3beta-ol + Formate + 3 [Oxidized NADPH---hemoprotein reductase] + 4 H2O (R05640, EC 1.14.14.154). Catalysed by sterol 14alpha-demethylase: cyp51a1 (114156093).
Step 6: 4,4-Dimethyl-5alpha-cholesta-8,14,24-trien-3beta-ol <=> 14-Demethyllanosterol. 14-Demethyllanosterol + NADP+ <=> 4,4-Dimethyl-5alpha-cholesta-8,14,24-trien-3beta-ol + NADPH + H+ (R05639, EC 1.3.1.70). Catalysed by Delta14-sterol reductase: tm7sf2 (114152694); Delta14-sterol reductase (lamin-B receptor): lbr (114158766).
Step 7: 14-Demethyllanosterol <=> 4alpha-Methylzymosterol-4-carboxylate. 14-Demethyllanosterol + 6 Ferrocytochrome b5 + 3 Oxygen + 6 H+ <=> 4alpha-Methylzymosterol-4-carboxylate + 6 Ferricytochrome b5 + 4 H2O (R07509, EC 1.14.18.9). Catalysed by methylsterol monooxygenase: msmo1 (114144235).
Step 8: 4alpha-Methylzymosterol-4-carboxylate <=> 3-Keto-4-methylzymosterol. 4alpha-Methylzymosterol-4-carboxylate + NADP+ <=> 3-Keto-4-methylzymosterol + NADPH + H+ + CO2 (R07494, EC 1.1.1.170). Catalysed by sterol-4alpha-carboxylate 3-dehydrogenase (decarboxylating): nsdhl (114139190).
Step 9: 3-Keto-4-methylzymosterol <=> 4alpha-Methylzymosterol. 3-Keto-4-methylzymosterol + NADPH + H+ <=> 4alpha-Methylzymosterol + NADP+ (R07495, EC 1.1.1.270). Catalysed by 17beta-estradiol 17-dehydrogenase / 3beta-hydroxysteroid 3-dehydrogenase: 114146459, hsd17b7 (114150325).
Step 10: 4alpha-Methylzymosterol <=> 4alpha-Carboxy-5alpha-cholesta-8,24-dien-3beta-ol. 4alpha-Methylzymosterol + 6 Ferrocytochrome b5 + 3 Oxygen + 6 H+ <=> 4alpha-Carboxy-5alpha-cholesta-8,24-dien-3beta-ol + 6 Ferricytochrome b5 + 4 H2O (R12403, EC 1.14.18.9). Catalysed by methylsterol monooxygenase: msmo1.
Step 11: 4alpha-Carboxy-5alpha-cholesta-8,24-dien-3beta-ol <=> Zymosterone. 4alpha-Carboxy-5alpha-cholesta-8,24-dien-3beta-ol + NADP+ <=> Zymosterone + NADPH + H+ + CO2 (R12404, EC 1.1.1.170). Catalysed by sterol-4alpha-carboxylate 3-dehydrogenase (decarboxylating): nsdhl.
Step 12: Zymosterone <=> Zymosterol. Zymosterone + NADPH + H+ <=> Zymosterol + NADP+ (R12405, EC 1.1.1.270). Catalysed by 17beta-estradiol 17-dehydrogenase / 3beta-hydroxysteroid 3-dehydrogenase: 114146459, hsd17b7.
Step 13: Zymosterol <=> Fecosterol. Reaction R04427. No gene is listed for this step.
Step 14: Fecosterol => Episterol. Reaction R07497. No gene is listed for this step.
Step 15: Episterol <=> 5-Dehydroepisterol. Episterol + 2 Ferrocytochrome b5 + Oxygen + 2 H+ <=> 5-Dehydroepisterol + 2 Ferricytochrome b5 + 2 H2O (R07491, EC 1.14.19.20). Catalysed by Delta7-sterol 5-desaturase: sc5d (114153517).
Step 16: 5-Dehydroepisterol <=> Ergosta-5,7,22,24(28)-tetraen-3beta-ol. Reaction R07506. No gene is listed for this step.
Step 17: Ergosta-5,7,22,24(28)-tetraen-3beta-ol <=> Ergosterol. Reaction R05641. No gene is listed for this step.
Step 18: Ergosterol => Vitamin D2. Ergosterol + hn <=> Vitamin D2 (R03677). Non-enzymatic.

[Photorespiration (module M00532, partly present)]
Step 1: D-Ribulose 1,5-bisphosphate <=> 2-Phosphoglycolate + 3-Phospho-D-glycerate. Reaction R03140. No gene is listed for this step.
Step 2: 2-Phosphoglycolate <=> Glycolate. 2-Phosphoglycolate + H2O <=> Glycolate + Orthophosphate (R01334, EC 3.1.3.18). Catalysed by phosphoglycolate phosphatase: pgp (114157407).
Step 3: Glycolate + Oxygen <=> Glyoxylate + Hydrogen peroxide (R00475, EC 1.1.3.15). Catalysed by (S)-2-hydroxy-acid oxidase: hao2 (114147463), hao1 (114148611).
Step 4: Hydrogen peroxide <=> Oxygen. 2 Hydrogen peroxide <=> Oxygen + 2 H2O (R00009, EC 1.11.1.6). Catalysed by catalase: cat (114161247).
Step 5: From the product of step 3: Glyoxylate + L-Glutamate <=> 2-Oxoglutarate + Glycine. Glycine + 2-Oxoglutarate <=> Glyoxylate + L-Glutamate (R00372, EC 2.6.1.44). Catalysed by alanine-glyoxylate transaminase / (R)-3-amino-2-methylpropionate-pyruvate transaminase: agxt2 (114150170); alanine-glyoxylate transaminase / serine-glyoxylate transaminase / serine-pyruvate transaminase: agxtb (114145794), agxta (114151257).
Alternative to step 5: Glyoxylate => Glycine. L-Alanine + Glyoxylate <=> Pyruvate + Glycine (R00369, EC 2.6.1.44). Catalysed by alanine-glyoxylate transaminase / (R)-3-amino-2-methylpropionate-pyruvate transaminase: agxt2; alanine-glyoxylate transaminase / serine-glyoxylate transaminase / serine-pyruvate transaminase: agxtb, agxta.
Step 6: Glycine <=> L-Serine. 5,10-Methylenetetrahydrofolate + Glycine + H2O <=> Tetrahydrofolate + L-Serine (R00945, EC 2.1.2.1). Catalysed by glycine hydroxymethyltransferase: 114135573, 114148519, shmt1 (114160449).
Step 7: L-Serine + Glyoxylate <=> Hydroxypyruvate + Glycine (R00588, EC 2.6.1.45). Catalysed by alanine-glyoxylate transaminase / serine-glyoxylate transaminase / serine-pyruvate transaminase: agxtb, agxta.
Step 8: Hydroxypyruvate <=> D-Glycerate. D-Glycerate + NAD+ <=> Hydroxypyruvate + NADH + H+ (R01388, EC 1.1.1.81). Catalysed by glyoxylate/hydroxypyruvate reductase: grhpra (114138994), grhprb (114145121). Alternatively: D-Glycerate + NADP+ <=> Hydroxypyruvate + NADPH + H+ (R01392, EC 1.1.1.79, 1.1.1.81). Catalysed by glyoxylate/hydroxypyruvate reductase: grhpra, grhprb.
Step 9: D-Glycerate <=> 3-Phospho-D-glycerate. Reaction R01514. No gene is listed for this step.
Step 10: From the product of step 7: Glycine <=> Ammonia. Glycine + Tetrahydrofolate + NAD+ <=> 5,10-Methylenetetrahydrofolate + Ammonia + CO2 + NADH + H+ (R01221, EC 1.4.1.27). Catalysed by glycine cleavage system P protein (glycine dehydrogenase): gldc (114154354); dihydrolipoyl dehydrogenase: dld (114143110); glycine cleavage system T protein (aminomethyltransferase): amt (114148357); glycine cleavage system H protein: gcshb (114142675), 114161618.

[Ornithine-ammonia cycle (module M00978, partly present)]
Step 1: Ammonia <=> L-Glutamine. ATP + L-Glutamate + Ammonia <=> ADP + Orthophosphate + L-Glutamine (R00253, EC 6.3.1.2). Catalysed by glutamine synthetase: glula (114146653), 114149086, glulb (114151293).
Step 2: L-Glutamine <=> Carbamoyl phosphate. 2 ATP + L-Glutamine + HCO3- + H2O <=> 2 ADP + Orthophosphate + L-Glutamate + Carbamoyl phosphate (R00575, EC 6.3.5.5). Catalysed by carbamoyl-phosphate synthase / aspartate carbamoyltransferase / dihydroorotase: cad (114158728).
Step 3: Carbamoyl phosphate <=> L-Citrulline. Carbamoyl phosphate + L-Ornithine <=> Orthophosphate + L-Citrulline (R01398, EC 2.1.3.3). Catalysed by ornithine carbamoyltransferase: otc (114148534).
Step 4: L-Citrulline <=> N-(L-Arginino)succinate. ATP + L-Citrulline + L-Aspartate <=> AMP + Diphosphate + N-(L-Arginino)succinate (R01954, EC 6.3.4.5). Catalysed by argininosuccinate synthase: ass1 (114150092).
Step 5: N-(L-Arginino)succinate <=> L-Arginine. N-(L-Arginino)succinate <=> Fumarate + L-Arginine (R01086, EC 4.3.2.1). Catalysed by argininosuccinate lyase: asl (114152961).
Step 6: L-Arginine <=> CO2 + Ammonia. Reaction R13308. No gene is listed for this step.

[Glyoxylate cycle (module M00012, partly present)]
Step 1: Acetyl-CoA + Oxaloacetate <=> Citrate. Citrate + CoA <=> Acetyl-CoA + H2O + Oxaloacetate (R00351, EC 2.3.3.1). Catalysed by citrate synthase: cs (114140486).
Step 2: Citrate <=> cis-Aconitate. Citrate <=> cis-Aconitate + H2O (R01325, EC 4.2.1.3). Catalysed by aconitate hydratase: aco2 (114151865), aco1 (114157065), 114159653.
Step 3: cis-Aconitate <=> Isocitrate. Isocitrate <=> cis-Aconitate + H2O (R01900, EC 4.2.1.3). Catalysed by aconitate hydratase: aco2, aco1, 114159653.
Step 4: Isocitrate <=> Glyoxylate. Reaction R00479. No gene is listed for this step.
Step 5: Acetyl-CoA + Glyoxylate => (S)-Malate. Reaction R00472 or R00473 then R10612. No gene is listed for this step.
Step 6: (S)-Malate <=> Oxaloacetate. (S)-Malate + NAD+ <=> Oxaloacetate + NADH + H+ (R00342, EC 1.1.1.37). Catalysed by malate dehydrogenase: mdh1ab (114138454), 114144268; malate dehydrogenase: mdh2 (114141831).

[Further reactions]
Obtusifoliol <=> 4alpha-Methyl-5alpha-ergosta-8,14,24(28)-trien-3beta-ol. Obtusifoliol + 3 [Reduced NADPH---hemoprotein reductase] + 3 Oxygen <=> 4alpha-Methyl-5alpha-ergosta-8,14,24(28)-trien-3beta-ol + Formate + 3 [Oxidized NADPH---hemoprotein reductase] + 4 H2O (R05731, EC 1.14.14.154). Catalysed by sterol 14alpha-demethylase: cyp51a1.
4alpha-Methyl-5alpha-ergosta-8,14,24(28)-trien-3beta-ol <=> 4alpha-Methylfecosterol. 4alpha-Methyl-5alpha-ergosta-8,14,24(28)-trien-3beta-ol + NADPH + H+ <=> 4alpha-Methylfecosterol + NADP+ (R07483, EC 1.3.1.70). Catalysed by Delta14-sterol reductase: tm7sf2.
4alpha-Methylfecosterol <=> 24-Methylenelophenol (R07484, EC 5.3.3.5). Catalysed by cholestenol Delta-isomerase: ebp (114152834).
Delta7-Avenasterol <=> 5-Dehydroavenasterol. Delta7-Avenasterol + 2 Ferrocytochrome b5 + Oxygen + 2 H+ <=> 5-Dehydroavenasterol + 2 Ferricytochrome b5 + 2 H2O (R07486, EC 1.14.19.20). Catalysed by Delta7-sterol 5-desaturase: sc5d.
5-Dehydroavenasterol <=> Isofucosterol (R07487, EC 1.3.1.21). Catalysed by 7-dehydrocholesterol reductase: dhcr7 (114143530).
Isofucosterol <=> beta-Sitosterol. Isofucosterol + NADPH + H+ <=> beta-Sitosterol + NADP+ (R07488, EC 1.3.1.-). Catalysed by Delta24-sterol reductase: dhcr24 (114151181).
5-Dehydroepisterol <=> 24-Methylenecholesterol (R07492, EC 1.3.1.21). Catalysed by 7-dehydrocholesterol reductase: dhcr7.
24-Methylenecholesterol <=> Campesterol. 24-Methylenecholesterol + NADPH + H+ <=> Campesterol + NADP+ (R07493, EC 1.3.1.-). Catalysed by Delta24-sterol reductase: dhcr24.
OPC8-CoA <=> trans-2-Enoyl-OPC8-CoA. OPC8-CoA + FAD <=> trans-2-Enoyl-OPC8-CoA + FADH2 (R07888, EC 1.3.3.6). Catalysed by acyl-CoA oxidase: acox1 (114144967), acox3 (114157406).
3-Oxo-OPC8-CoA <=> OPC6-CoA. OPC6-CoA + Acetyl-CoA <=> CoA + 3-Oxo-OPC8-CoA (R07891, EC 2.3.1.16). Catalysed by acetyl-CoA acyltransferase 1: acaa1.
OPC6-CoA <=> trans-2-Enoyl-OPC6-CoA. OPC6-CoA + FAD <=> trans-2-Enoyl-OPC6-CoA + FADH2 (R07892, EC 1.3.3.6). Catalysed by acyl-CoA oxidase: acox1, acox3.
3-Oxo-OPC6-CoA <=> OPC4-CoA. OPC4-CoA + Acetyl-CoA <=> CoA + 3-Oxo-OPC6-CoA (R07895, EC 2.3.1.16). Catalysed by acetyl-CoA acyltransferase 1: acaa1.
OPC4-CoA <=> trans-2-Enoyl-OPC4-CoA. OPC4-CoA + FAD <=> trans-2-Enoyl-OPC4-CoA + FADH2 (R07896, EC 1.3.3.6). Catalysed by acyl-CoA oxidase: acox1, acox3.
3-Oxo-OPC4-CoA <=> (+)-7-Isojasmonic acid CoA. (+)-7-Isojasmonic acid CoA + Acetyl-CoA <=> CoA + 3-Oxo-OPC4-CoA (R07899, EC 2.3.1.16). Catalysed by acetyl-CoA acyltransferase 1: acaa1.
3-Methyl-2-oxobutanoic acid <=> L-Valine. L-Valine + 2-Oxoglutarate <=> 3-Methyl-2-oxobutanoic acid + L-Glutamate (R01214, EC 2.6.1.42). Catalysed by branched-chain amino acid aminotransferase: 114146422, bcat2 (114159726).
(S)-3-Methyl-2-oxopentanoic acid <=> L-Isoleucine. L-Isoleucine + 2-Oxoglutarate <=> (S)-3-Methyl-2-oxopentanoic acid + L-Glutamate (R02199, EC 2.6.1.42). Catalysed by branched-chain amino acid aminotransferase: 114146422, bcat2.
L-Glutamate <=> L-Glutamyl-tRNA(Glu). tRNA(Glu) + L-Glutamate + ATP <=> L-Glutamyl-tRNA(Glu) + Diphosphate + AMP (R05578, EC 6.1.1.17). Catalysed by glutamyl-tRNA synthetase: ears2 (114145191); bifunctional glutamyl/prolyl-tRNA synthetase: eprs1 (114142866).
alpha-D-Sedoheptulopyranose 7-phosphate <=> 2-epi-5-epi-Valiolone. alpha-D-Sedoheptulopyranose 7-phosphate <=> 2-epi-5-epi-Valiolone + Orthophosphate (R10937, EC 4.2.3.152). Catalysed by 2-epi-5-epi-valiolone synthase: eevs (114147843).
Riboflavin <=> FMN. ATP + Riboflavin <=> ADP + FMN (R00549, EC 2.7.1.26). Catalysed by riboflavin kinase: 114149667, 114154550, 114154551, 114154880, 114154881, 114155062, 114155068.
FMN <=> FAD. ATP + FMN <=> Diphosphate + FAD (R00161, EC 2.7.7.2). Catalysed by FAD synthetase: flad1 (114141836).
4-Hydroxybenzoate + all-trans-Polyprenyl diphosphate <=> 4-Hydroxy-3-polyprenylbenzoate. all-trans-Polyprenyl diphosphate + 4-Hydroxybenzoate <=> 4-Hydroxy-3-polyprenylbenzoate + Diphosphate (R05000, EC 2.5.1.39). Catalysed by 4-hydroxybenzoate polyprenyltransferase: coq2 (114154355).
2-Methoxy-6-all-trans-polyprenyl-1,4-benzoquinol <=> 5-Methoxy-2-methyl-3-(all-trans-polyprenyl)benzene-1,4-diol. S-Adenosyl-L-methionine + 2-Methoxy-6-all-trans-polyprenyl-1,4-benzoquinol <=> S-Adenosyl-L-homocysteine + 5-Methoxy-2-methyl-3-(all-trans-polyprenyl)benzene-1,4-diol (R09737, EC 2.1.1.201). Catalysed by 2-methoxy-6-polyprenyl-1,4-benzoquinol methylase: coq5 (114154989).
5-Methoxy-2-methyl-3-(all-trans-polyprenyl)benzene-1,4-diol <=> 3-Demethylubiquinol. 5-Methoxy-2-methyl-3-(all-trans-polyprenyl)benzene-1,4-diol + Reduced acceptor + Oxygen <=> 3-Demethylubiquinol + Acceptor + H2O (R12067, EC 1.14.99.60). Catalysed by 3-demethoxyubiquinol 3-hydroxylase: coq7 (114145644).
D-Fructose 6-phosphate <=> D-Mannose 6-phosphate. D-Mannose 6-phosphate <=> D-Fructose 6-phosphate (R00772, EC 5.3.1.8). Catalysed by mannose-6-phosphate isomerase: mpi (114150669).
D-Mannose 6-phosphate <=> D-Mannose 1-phosphate (R01818, EC 5.4.2.8). Catalysed by phosphomannomutase: pmm2 (114144307), pmm1 (114159657).
D-Mannose 1-phosphate <=> GDP-mannose. GTP + D-Mannose 1-phosphate <=> Diphosphate + GDP-mannose (R00885, EC 2.7.7.13). Catalysed by mannose-1-phosphate guanylyltransferase: gmppb (114135843), gmppaa (114147927).
L-Methionine <=> S-Adenosyl-L-methionine. Orthophosphate + Diphosphate + S-Adenosyl-L-methionine <=> ATP + L-Methionine + H2O (R00177, EC 2.5.1.6). Catalysed by S-adenosylmethionine synthetase: mat1a (114138235), mat2al (114149391), mat2aa (114150088), mat2b (114152477), mat2ab (114155188).
L-Tryptophan <=> Tryptamine. L-Tryptophan <=> Tryptamine + CO2 (R00685, EC 4.1.1.105, 4.1.1.28). Catalysed by aromatic-L-amino-acid/L-tryptophan decarboxylase: ddc (114142376).
Amylose <=> Starch (R02110, EC 2.4.1.18). Catalysed by 1,4-alpha-glucan branching enzyme: gbe1b (114161434).
L-Aspartate <=> beta-Alanine. L-Aspartate <=> beta-Alanine + CO2 (R00489, EC 4.1.1.11, 4.1.1.15). Catalysed by glutamate decarboxylase: gad2 (114136936), 114146428, gad1 (114148486); sulfinoalanine decarboxylase / aspartate 1-decarboxylase: 114144184, 114144185, csad (114145009).
dTDP-glucose <=> dTDP-4-oxo-6-deoxy-D-glucose. dTDP-glucose <=> dTDP-4-oxo-6-deoxy-D-glucose + H2O (R06513, EC 4.2.1.46). Catalysed by dTDP-glucose 4,6-dehydratase: tgds (114138497).
Phenylpyruvate <=> L-Phenylalanine. L-Phenylalanine + 2-Oxoglutarate <=> Phenylpyruvate + L-Glutamate (R00694, EC 2.6.1.1, 2.6.1.5). Catalysed by tyrosine aminotransferase: tat (114137377); aspartate aminotransferase, cytoplasmic: got1 (114138323), 114145092; aspartate aminotransferase, mitochondrial: got2b (114142725).
24-Methylenecholesterol <=> 24-epi-Campesterol. 24-Methylenecholesterol + NADPH + H+ <=> 24-epi-Campesterol + NADP+ (R11096, EC 1.3.1.-). Catalysed by Delta24-sterol reductase: dhcr24.
trans,trans-Farnesyl diphosphate <=> ditrans,polycis-Polyprenyl diphosphate. trans,trans-Farnesyl diphosphate + n Isopentenyl diphosphate <=> ditrans,polycis-Polyprenyl diphosphate + n Diphosphate (R05556, EC 2.5.1.87). Catalysed by ditrans,polycis-polyprenyl diphosphate synthase: dhdds (114141550); dehydrodolichyl diphosphate syntase complex subunit NUS1: nus1 (114159052).
trans,trans-Farnesyl diphosphate <=> all-trans-Decaprenyl diphosphate. trans,trans-Farnesyl diphosphate + 7 Isopentenyl diphosphate <=> all-trans-Decaprenyl diphosphate + 7 Diphosphate (R09249, EC 2.5.1.91). Catalysed by decaprenyl-diphosphate synthase subunit 1: pdss1 (114136869); decaprenyl-diphosphate synthase subunit 2: pdss2 (114134407).
trans,trans-Farnesyl diphosphate <=> S-Farnesyl protein. trans,trans-Farnesyl diphosphate + Protein-cysteine <=> S-Farnesyl protein + Diphosphate (R09844, EC 2.5.1.58). Catalysed by protein farnesyltransferase subunit beta: fntb (114159014); protein farnesyltransferase/geranylgeranyltransferase type-1 subunit alpha: fnta (114139528).
S-Farnesyl protein <=> Protein C-terminal S-farnesyl-L-cysteine. S-Farnesyl protein + H2O <=> Protein C-terminal S-farnesyl-L-cysteine + Peptide (R09845, EC 3.4.24.84). Catalysed by STE24 endopeptidase: zmpste24 (114134679); intramembrane prenyl-peptidase: 114153209, 114153210, rce1a (114156774).
Protein C-terminal S-farnesyl-L-cysteine <=> Protein C-terminal S-farnesyl-L-cysteine methyl ester. S-Adenosyl-L-methionine + Protein C-terminal S-farnesyl-L-cysteine <=> S-Adenosyl-L-homocysteine + Protein C-terminal S-farnesyl-L-cysteine methyl ester (R04496, EC 2.1.1.100). Catalysed by protein-S-isoprenylcysteine O-methyltransferase: icmt (114142415).
Farnesylcysteine <=> 2-trans,6-trans-Farnesal. Farnesylcysteine + Oxygen + H2O <=> 2-trans,6-trans-Farnesal + L-Cysteine + Hydrogen peroxide (R09562, EC 1.8.3.5, 1.8.3.6). Catalysed by prenylcysteine oxidase / farnesylcysteine lyase: pcyox1 (114149713), pcyox1l (114153555).
Lanosterol <=> 4,4-Dimethyl-5alpha-cholesta-8,14,24-trien-3beta-ol. Lanosterol + 6 Reduced ferredoxin + 6 H+ + 3 Oxygen <=> 4,4-Dimethyl-5alpha-cholesta-8,14,24-trien-3beta-ol + Formate + 6 Oxidized ferredoxin + 4 H2O (R12323, EC 1.14.15.36). Catalysed by sterol 14alpha-demethylase: cyp51a1.
Zymosterol <=> 5alpha-Cholest-8-en-3beta-ol. Zymosterol + NADPH + H+ <=> 5alpha-Cholest-8-en-3beta-ol + NADP+ (R07498, EC 1.3.1.72). Catalysed by Delta24-sterol reductase: dhcr24.
Acyl-carrier protein + Malonyl-CoA <=> Malonyl-[acyl-carrier protein]. Malonyl-CoA + Acyl-carrier protein <=> CoA + Malonyl-[acyl-carrier protein] (R01626, EC 2.3.1.39). Catalysed by [acyl-carrier-protein] S-malonyltransferase: mcat (114160843).
Acetyl-CoA + Oxaloacetate <=> Citrate. ATP + Citrate + CoA <=> ADP + Orthophosphate + Acetyl-CoA + Oxaloacetate (R00352, EC 2.3.3.8). Catalysed by ATP citrate (pro-S)-lyase: aclyb (114152045), aclya (114159617).
Acetyl-CoA <=> Malonyl-CoA. ATP + Acetyl-CoA + HCO3- <=> ADP + Orthophosphate + Malonyl-CoA (R00742, EC 6.4.1.2). Catalysed by acetyl-CoA carboxylase / biotin carboxylase 2: acacb (114154254); acetyl-CoA carboxylase / biotin carboxylase 1: acaca (114152841).
Acetaldehyde <=> Acetate. Acetaldehyde + NAD+ + H2O <=> Acetate + NADH + H+ (R00710, EC 1.2.1.3). Catalysed by aldehyde dehydrogenase (NAD+): 114133458, 114133459, aldh16a1 (114148497), aldh2 (114152492), aldh3a2b (114152960); aldehyde dehydrogenase family 9 member A1: aldh9a1b (114145904), aldh9a1a.1 (114151030); aldehyde dehydrogenase family 7 member A1: aldh7a1 (114150635).
Acetate <=> Acetyl-CoA. ATP + Acetate + CoA <=> AMP + Diphosphate + Acetyl-CoA (R00235, EC 6.2.1.1). Catalysed by acetyl-CoA synthetase: acss2 (114140291), acss2l (114146866), acss1 (114158659).
Propanoyl-CoA + Acetyl-CoA <=> 2-Methylacetoacetyl-CoA. Propanoyl-CoA + Acetyl-CoA <=> CoA + 2-Methylacetoacetyl-CoA (R00927, EC 2.3.1.16). Catalysed by acetyl-CoA acyltransferase 2: acaa2; acetyl-CoA acyltransferase: hadhb; acetyl-CoA acyltransferase 1: acaa1.
cis-beta-D-Glucosyl-2-hydroxycinnamate <=> cis-2-Hydroxycinnamate. cis-beta-D-Glucosyl-2-hydroxycinnamate + H2O <=> cis-2-Hydroxycinnamate + D-Glucose (R04998, EC 3.2.1.21). Catalysed by beta-glucosidase: gba3 (114158003).
Acetaldehyde <=> Acetate. Acetaldehyde + NADP+ + H2O <=> Acetate + NADPH + H+ (R00711, EC 1.2.1.5). Catalysed by aldehyde dehydrogenase (NAD(P)+): aldh3b1 (114147611), aldh3b4 (114154452).
Very-long-chain acyl-CoA + Malonyl-CoA <=> Very-long-chain 3-oxoacyl-CoA. Very-long-chain acyl-CoA + Malonyl-CoA <=> Very-long-chain 3-oxoacyl-CoA + CO2 + CoA (R10825, EC 2.3.1.199). Catalysed by elongation of very long chain fatty acids protein 6: 114138059, elovl6 (114139428), 114151949; elongation of very long chain fatty acids protein 5: elovl5 (114137975); elongation of very long chain fatty acids protein 1: elovl1a (114145795), elovl1b (114150757); elongation of very long chain fatty acids protein 4: elovl4a (114142270), elovl8a (114146238), elovl8b (114151186), 114158200; elongation of very long chain fatty acids protein 7: elovl7a (114154210).
Malonyl-CoA <=> Dodecanoyl-[acyl-carrier protein]. Malonyl-CoA + Acetyl-CoA <=> Dodecanoyl-[acyl-carrier protein] (R11671). Catalysed by [acyl-carrier-protein] S-malonyltransferase: mcat.
4-Hydroxybenzoate + all-trans-Nonaprenyl diphosphate <=> 3-Nonaprenyl-4-hydroxybenzoate. all-trans-Nonaprenyl diphosphate + 4-Hydroxybenzoate <=> Diphosphate + 3-Nonaprenyl-4-hydroxybenzoate (R07273, EC 2.5.1.39). Catalysed by 4-hydroxybenzoate polyprenyltransferase: coq2.
(9Z,12Z,15Z)-Octadecatrienoic acid <=> Stearidonic acid. (9Z,12Z,15Z)-Octadecatrienoic acid + Reduced acceptor + Oxygen <=> Stearidonic acid + Acceptor + 2 H2O (R07861, EC 1.14.19.-). Catalysed by acyl-CoA 6-desaturase (Delta-6 desaturase): 114151212, fads2 (114151221), 114151228.
L-Aspartate <=> Oxaloacetate. L-Aspartate + 2-Oxoglutarate <=> Oxaloacetate + L-Glutamate (R00355, EC 2.6.1.1). Catalysed by aspartate aminotransferase, cytoplasmic: got1, 114145092; aspartate aminotransferase, mitochondrial: got2b.
Pyruvate <=> Phosphoenolpyruvate. ATP + Pyruvate <=> ADP + Phosphoenolpyruvate (R00200, EC 2.7.1.40). Catalysed by pyruvate kinase: pkmb (114136929), pklr (114142392), pkma (114142661).
